One subsystem of Faecalibacterium prausnitzii A2-165 (pvilaca/metabolicmodels), a genome-scale metabolic model of Faecalibacterium prausnitzii: 8 reactions.

1. 2-dehydropantoate 2-reductase, EC 1.1.1.169
   H+ + NADPH + 2-Dehydropantoate -> NADP+ + (R)-Pantoate  (cytosol)

2. pantothenate kinase, EC 2.7.1.33
   ATP + (R)-Pantothenate -> ADP + H+ + D-4'-Phosphopantothenate  (cytosol)

3. phosphopantothenate-cysteine ligase, EC 6.3.2.5
   L-Cysteine + CTP + D-4'-Phosphopantothenate -> H+ + Diphosphate + CMP + N-((R)-4-Phosphopantothenoyl)-L-cysteine  (cytosol)

4. phosphopantothenoylcysteine decarboxylase, EC 4.1.1.36
   H+ + N-((R)-4-Phosphopantothenoyl)-L-cysteine -> CO2 + Pantetheine 4'-phosphate  (cytosol)

5. pantetheine-phosphate adenylyltransferase, EC 2.7.7.3
   ATP + H+ + Pantetheine 4'-phosphate -> Diphosphate + Dephospho-CoA  (cytosol)

6. dephospho-CoA kinase, EC 2.7.1.24
   ATP + Dephospho-CoA -> ADP + H+ + CoA  (cytosol)

7. acyl-carrier protein synthase, EC 2.7.8.7
   CoA + apoprotein -> H+ + Adenosine 3',5'-bisphosphate + acyl carrier protein  (cytosol)

8. NAD kinase, EC 2.7.1.23
   ATP + NAD+ -> ADP + H+ + NADP+  (cytosol)

Subsystem: COA